L-histidine degradation V in an organism or community that the file does not name
Subsystem of LPlantarum (Anna-cell/mimeco), a genome-scale metabolic model of an organism or community that the file does not name. It holds 5 reactions and 7 genes.

- 2-Oxoglutarate + L-Phenylalanine <-> L-Glutamate + Phenylpyruvate in the cytosol. L-Phenylalanine:2-oxoglutarate aminotransferase (EC 2.6.1.1, 2.6.1.57, 2.6.1.27), encoded by WP_003642620.1 or WP_003643296.1 or WP_013355168.1 or WP_016511714.1 or WP_025015639.1.
- Pyruvate + L-Phenylalanine <-> L-Alanine + Phenylpyruvate in the cytosol. L-phenylalanine:pyruvate aminotransferase (EC 2.6.1.58), no gene assigned.
- Pyruvate + L-Tyrosine <-> L-Alanine + p-hydroxyphenylpyruvate in the cytosol. L-tyrosine:pyruvate aminotransferase (EC 2.6.1.58), no gene assigned.
- NAD + L-Lactate <-> H+ + Pyruvate + NADH in the cytosol. (S)-Lactate:NAD+ oxidoreductase (EC 1.1.1.27), encoded by WP_003642078.1 or WP_003644108.1.
- NAD + 3-Mercaptolactate <-> H+ + NADH + Mercaptopyruvate in the cytosol. 3-Mercaptolactate:NAD+ oxidoreductase (EC 1.1.1.27), encoded by WP_003642078.1 or WP_003644108.1.